Pathway: Lipopolysaccharide biosynthesis - Azospirillum sp. B510
KEGG pathway azl00540
Organism: Azospirillum sp. B510 (Prokaryotes > Bacteria > Alphaproteobacteria > Azospirillum)
Projected from a reference pathway through KEGG orthologs, so not all of it need apply to this organism.
Only part of this genome's gene assignments is listed here.
Class: Metabolism > Glycan biosynthesis and metabolism

[KDO2-lipid A biosynthesis, Raetz pathway, LpxL-LpxM type (module M00060, partly present)]
1. UDP-N-acetyl-alpha-D-glucosamine => UDP-3-O-(3-hydroxytetradecanoyl)-N-acetylglucosamine. (3R)-3-Hydroxytetradecanoyl-[acyl-carrier protein] + UDP-N-acetyl-alpha-D-glucosamine <=> Acyl-carrier protein + UDP-3-O-(3-hydroxytetradecanoyl)-N-acetylglucosamine (R04567, EC 2.3.1.129). Catalysed by UDP-N-acetylglucosamine acyltransferase: lpxA (AZL_016150).
2. UDP-3-O-(3-hydroxytetradecanoyl)-N-acetylglucosamine => UDP-3-O-(3-hydroxytetradecanoyl)-D-glucosamine. UDP-3-O-(3-hydroxytetradecanoyl)-N-acetylglucosamine + H2O <=> UDP-3-O-(3-hydroxytetradecanoyl)-D-glucosamine + Acetate (R04587, EC 3.5.1.108). Catalysed by UDP-3-O-[3-hydroxymyristoyl] N-acetylglucosamine deacetylase: lpxC (AZL_020890).
3. UDP-3-O-(3-hydroxytetradecanoyl)-D-glucosamine => UDP-2,3-bis(3-hydroxytetradecanoyl)glucosamine. UDP-3-O-(3-hydroxytetradecanoyl)-D-glucosamine + (3R)-3-Hydroxytetradecanoyl-[acyl-carrier protein] <=> UDP-2,3-bis(3-hydroxytetradecanoyl)glucosamine + Acyl-carrier protein (R04550, EC 2.3.1.191). Catalysed by UDP-3-O-[3-hydroxymyristoyl] glucosamine N-acyltransferase: lpxD (AZL_024330).
4. UDP-2,3-bis(3-hydroxytetradecanoyl)glucosamine => Lipid X. UDP-2,3-bis(3-hydroxytetradecanoyl)glucosamine + H2O <=> UMP + Lipid X (R04549, EC 3.6.1.54). Catalysed by UDP-2,3-diacylglucosamine hydrolase: AZL_016140.
5. UDP-2,3-bis(3-hydroxytetradecanoyl)glucosamine + Lipid X => Lipid A disaccharide. UDP-2,3-bis(3-hydroxytetradecanoyl)glucosamine + Lipid X <=> UDP + Lipid A disaccharide (R04606, EC 2.4.1.182). Catalysed by lipid-A-disaccharide synthase: lpxB (AZL_016130).
6. Lipid A disaccharide => 2,3,2'3'-Tetrakis(3-hydroxytetradecanoyl)-D-glucosaminyl-1,6-beta-D-glucosamine 1,4'-bisphosphate. ATP + Lipid A disaccharide <=> ADP + 2,3,2'3'-Tetrakis(3-hydroxytetradecanoyl)-D-glucosaminyl-1,6-beta-D-glucosamine 1,4'-bisphosphate (R04657, EC 2.7.1.130). Catalysed by tetraacyldisaccharide 4'-kinase: lpxK (AZL_006420).
7. 2,3,2'3'-Tetrakis(3-hydroxytetradecanoyl)-D-glucosaminyl-1,6-beta-D-glucosamine 1,4'-bisphosphate => 3-Deoxy-D-manno-octulosonyl-lipid IV(A). 2,3,2'3'-Tetrakis(3-hydroxytetradecanoyl)-D-glucosaminyl-1,6-beta-D-glucosamine 1,4'-bisphosphate + CMP-3-deoxy-D-manno-octulosonate <=> 3-Deoxy-D-manno-octulosonyl-lipid IV(A) + CMP (R04658, EC 2.4.99.12). Catalysed by 3-deoxy-D-manno-octulosonic-acid transferase: kdtA (AZL_006410).
8. 3-Deoxy-D-manno-octulosonyl-lipid IV(A) => KDO2-lipid IVA. 3-Deoxy-D-manno-octulosonyl-lipid IV(A) + CMP-3-deoxy-D-manno-octulosonate <=> KDO2-lipid IVA + CMP (R05074, EC 2.4.99.13). Catalysed by 3-deoxy-D-manno-octulosonic-acid transferase: kdtA.
9. KDO2-lipid IVA => Lauroyl-KDO2-lipid IV(A). Dodecanoyl-[acyl-carrier protein] + KDO2-lipid IVA <=> Lauroyl-KDO2-lipid IV(A) + Acyl-carrier protein (R05146, EC 2.3.1.241). Catalysed by Kdo2-lipid IVA lauroyltransferase/acyltransferase: htrB (AZL_006430).
10. Lauroyl-KDO2-lipid IV(A) => KDO2-lipid A. Reaction R05075.

[Further reactions]
Octadecanoyl-[acyl-carrier protein] + H. pylori KDO2-lipid IVA <=> Stearoyl-KDO2-lipid IVA + Acyl-carrier protein (R12193, EC 2.3.1.-). Catalysed by Kdo2-lipid IVA lauroyltransferase/acyltransferase: htrB.
3-Deoxy-D-manno-octulosonyl-lipid IV(A) + CMP-3-deoxy-D-manno-octulosonate <=> Di[3-deoxy-D-manno-octulosonyl]-lipid IV(A) + CMP (R06285, EC 2.4.99.13). Catalysed by 3-deoxy-D-manno-octulosonic-acid transferase: kdtA.
